3-hydroxypropanoate/4-hydroxybutanate cycle in Ruminococcus champanellensis 18P13 = JCM 17042
Subsystem of Generated by homology with MetaCyc database (JunGeng/Microbiota-D3), a genome-scale metabolic model of Ruminococcus champanellensis 18P13 = JCM 17042. It holds 4 reactions and 5 genes.

1. 4-hydroxybutyryl-CoA synthetase (RXN-9092), EC 6.2.1.40
   4-hydroxybutanoate + ATP + CoA => 4-hydroxybutanoyl-CoA + AMP + diphosphate  (system)
   Genes: RUM_RS04775 [WP_015558067.1] or RUM_RS06385 [WP_015558349.1]

2. propionyl-CoA carboxylase;propionyl CoA carboxylase (PROPIONYL-COA-CARBOXY-RXN), EC 6.4.1.3
   ATP + hydrogencarbonate + propanoyl-CoA <=> ADP + (S)-methylmalonyl-CoA + H+ + phosphate  (system)
   Genes: WP_041326314.1

3. acetyl-CoA carboxyltransferase;acetyl-CoA carboxylase;acetyl-CoA carboxytransferase;acetyl/propionyl-coa carboxylase alpha chain;Biotin carboxylase;acetyl CoA carboxytransferase (RXN0-5055), EC 2.1.3.15
   acetyl-CoA + a [BCCP dimer]-N6-carboxybiotinyl-L-lysine => malonyl-CoA + a [BCCP dimer]-N6-biotinyl-L-lysine  (system)
   Genes: RUM_RS11435 [WP_015559249.1] or accD [WP_015559250.1] or WP_041326314.1

4. biotin carboxylase;Biotin carboxylase (BIOTIN-CARBOXYL-RXN), EC 6.3.4.14
   ATP + hydrogencarbonate + a [BCCP dimer]-N6-biotinyl-L-lysine => ADP + H+ + phosphate + a [BCCP dimer]-N6-carboxybiotinyl-L-lysine  (system)
   Genes: WP_041326314.1

Genes: RUM_RS04775, RUM_RS06385, RUM_RS11435, accD, WP_041326314.1